One subsystem of 1163743.3 (emmamglass/PATHGENN), a genome-scale metabolic model of Helicobacter pylori HUP-B14: 6 reactions and 8 genes.
The model file names no subsystems; reactions are grouped by the subsystem or pathway that their identifiers have in BiGG, VMH, KEGG or MetaCyc, so a group may be only a fragment of its pathway.
The model names genes by KEGG entries, such as kol:Kole_0583. These are probably homologs, not this organism's own genes.

reaction | equation | compartment | EC | gene rule | PMID
Acylphosphatase | Acetylphosphate + H2O => Phosphate + Acetate + H+ | cytosol | 3.6.1.7 | kol:Kole_0583 | -
ATP:acetate adenylyltransferase | Acetate + ATP => Acetyl adenylate + PPi | cytosol | 6.2.1.1 | lok:Loa_02491 or hcn:HPB14_01960 | -
Acetyl Adenylate:Coa Acetyltransferase | CoA + Acetyl adenylate <=> AMP + Acetyl-CoA + H+ | cytosol | 6.2.1.1 | lok:Loa_02491 or hcn:HPB14_01960 | -
(S)-Malate:(acceptor) oxidoreductase | FAD + L-Malate <=> FADH2 + Oxaloacetate | cytosol | 1.1.5.4 | hpb:HELPY_0083 | -
Glyoxalase Ii | (R)-S-Lactoylglutathione + H2O <=> D-Lactate + GSH + H+ | cytosol | 3.1.2.6 | hcn:HPB14_02600 or roc:HF520_14930 or crs:FQB35_10115 | -
ATP:pyruvate, water phosphotransferase | H2O + ATP + Pyruvate => Phosphate + AMP + Phosphoenolpyruvate + 3 H+ | cytosol | 2.7.9.2 | hcn:HPB14_00585 | -

Subsystem: Pyruvate metabolism